iYL1228 strain model KP12778, a genome-scale metabolic model of Klebsiella pneumoniae strain KP12778: subsystems with one or two reactions

Glycerolipid Metabolism
1. Glycerol dehydratase (GLYCDH), EC 4.2.1.30
   Glycerol => 3-Hydroxypropanal + H2O  (cytosol)
   Genes: (dhaB3 and dhaB2 and dhaB1) or (pduD and pduC and pduE)
2. 1,3-propanediol dehydrogenase (13PPDH), EC 1.1.1.202
   3-Hydroxypropanal + H+ + Nicotinamide adenine dinucleotide - reduced => 1,3-Propanediol + Nicotinamide adenine dinucleotide  (cytosol)
   Genes: dhaT

Butanoate Metabolism
1. Acetolactate decarboxylase (ACLDC), EC 4.1.1.5
   (S)-2-Acetolactate + H+ => R Acetoin C4H8O2 + CO2  (cytosol)
   Genes: KPN_02059
2. R R  butanediol dehydrogenase (BTDD_RR), EC 1.1.1.4
   R R 2 3 Butanediol C4H10O2 + Nicotinamide adenine dinucleotide <=> R Acetoin C4H8O2 + H+ + Nicotinamide adenine dinucleotide - reduced  (cytosol)

Amino acid, ala
1. L-alanine transaminase (ALATA_L), EC 2.6.1.2
   2-Oxoglutarate + L-Alanine <=> L-Glutamate + Pyruvate  (cytosol)

Tranport
1. Benzoate transport (diffusion) (BZt)
   Benzoate [extracellular space] <=> Benzoate [cytosol]
   Genes: KPN_SPONT
2. Protoheme transport irreversible out via diffusion (periplasm to extracellular) (PHEMEtiex)
   Protoheme C34H30FeN4O4 [periplasm] => Protoheme C34H30FeN4O4 [extracellular space]

Alanine Aspartate Metabolism
1. D-Amino acid dehydrogenase (DAAD), EC 1.4.99.1
   D-Alanine + Flavin adenine dinucleotide oxidized + H2O => Flavin adenine dinucleotide reduced + Ammonium + Pyruvate  (cytosol)
   Genes: dadA

Transport, Extracellular
1. Ethanolamine transport via diffusion  extracellular (ETHAt)
   Ethanolamine [extracellular space] <=> Ethanolamine [cytosol]
   Genes: KPN_02768

Glutamate metabolism
1. Glutamine synthetase (GLNS), EC 6.3.1.2
   ATP C10H12N5O13P3 + L-Glutamate + Ammonium => ADP C10H12N5O10P2 + L-Glutamine + H+ + Phosphate  (cytosol)
   Genes: glnA or KPN_01021

Glyoxylate Metabolism
1. Glycolate dehydrogenase (NAD) (GLYCLTDx), EC 1.1.1.26, 1.1.1.29, 1.1.1.79
   Glyoxylate + H+ + Nicotinamide adenine dinucleotide - reduced => Glycolate C2H3O3 + Nicotinamide adenine dinucleotide  (cytosol)
   Genes: ycdW or tkrA
2. Glycolate dehydrogenase (NADP) (GLYCLTDy), EC 1.1.1.79
   Glyoxylate + H+ + Nicotinamide adenine dinucleotide phosphate - reduced => Glycolate C2H3O3 + Nicotinamide adenine dinucleotide phosphate  (cytosol)
   Genes: ycdW or tkrA

Purine Metabolism, Transport
1. Guanine transport via diffusion (periplasm) (GUAtpp)
   Guanine [periplasm] <=> Guanine [cytosol]
   Genes: KPN_01664

Glycerolipid metabolism
1. Lacaldehyde reductase (R-propane-1,2-diol forming) (LCARR), EC 1.1.1.77
   H+ + D-Lactaldehyde + Nicotinamide adenine dinucleotide - reduced => (R)-Propane-1,2-diol + Nicotinamide adenine dinucleotide  (cytosol)
   Genes: fucO
2. Lacaldehyde reductase (S-propane-1,2-diol forming) (LCARS), EC 1.1.1.77
   H+ + L-Lactaldehyde + Nicotinamide adenine dinucleotide - reduced => (S)-Propane-1,2-diol + Nicotinamide adenine dinucleotide  (cytosol)
   Genes: fucO

Riboflavin Metabolism
1. Pyrimidine phosphatase (PMDPHT), EC 3.1.3.-, 3.1.3.104
   5-Amino-6-(5'-phosphoribitylamino)uracil + H2O => 4-(1-D-Ribitylamino)-5-aminouracil + Phosphate  (cytosol)
   Genes: aceK

Nucleotide Metabolism
1. Thymine transport out via proton antiport (periplasm) (THYMt3pp)
   H+ [periplasm] + Thymine C5H6N2O2 [cytosol] => H+ [cytosol] + Thymine C5H6N2O2 [periplasm]

Thiamine Metabolism
1. Thiaminase (TMN), EC 3.5.99.2
   H2O + Thiamin => 4-Amino-5-hydroxymethyl-2-methylpyrimidine + 4-Methyl-5-(2-hydroxyethyl)-thiazole + H+  (cytosol)
   Genes: KPN_01799

Tryptophan metabolism
1. Tryptophan transaminase (TRPTA), EC 2.6.1.27
   2-Oxoglutarate + L-Tryptophan <=> L-Glutamate + Indolepyruvate C11H8NO3  (cytosol)
   Genes: KPN_01365 or tyrB

Urea Cycle
1. Urease (UREA), EC 3.5.1.5
   H2O + 2 H+ + Urea CH4N2O => CO2 + 2 Ammonium  (cytosol)
   Genes: KPN_03466 and KPN_03467 and KPN_03465